KBase model GCF_000737865.1: Cysteine and methionine metabolism
Organism: Bifidobacterium coryneforme
11 reactions and 8 genes.
The model file names no subsystems; reactions are grouped by the subsystem or pathway that their identifiers have in BiGG, VMH, KEGG or MetaCyc, so a group may be only a fragment of its pathway.

1. Methylthioadenosine methylthioribohydrolase, EC 3.2.2.16, 3.2.2.9
   H2O + 5-Methylthioadenosine ⇌ Adenine + 5-Methylthio-D-ribose  (cytosol)
   Genes: mtnN

2. S-Adenosyl-L-homocysteine homocysteinylribohydrolase, EC 3.2.2.9
   H2O + S-Adenosyl-homocysteine ⇌ Adenine + S-Ribosylhomocysteine  (cytosol)
   Genes: mtnN

3. O-acetyl-L-homoserine:hydrogen sulfide S-(3-amino-3-carboxypropyl)transferase, EC 2.5.1.49, 4.2.99.10
   H2S + O-Acetyl-L-homoserine → Acetate + Homocysteine  (cytosol)
   Genes: bcor_RS05910 and bcor_RS04130

4. 5-Methyltetrahydropteroyltri-L-glutamate:L-homocysteine S-methyltransferase, EC 2.1.1.14
   Homocysteine + 5-Methyltetrahydropteroyltri-L-glutamate ⇌ L-Methionine + Tetrahydropteroyltri-L-glutamate  (cytosol)
   Genes: metE

5. ATP:L-methionine S-adenosyltransferase, EC 2.5.1.6
   H2O + ATP + L-Methionine → Phosphate + PPi + S-Adenosyl-L-methionine + H+  (cytosol)
   Genes: metK

6. L-methionine:oxidized-thioredoxin S-oxidoreductase, EC 1.8.4.13, 1.8.4.14
   H2O + L-Methionine + trdox ⇌ L-Methionine S-oxide + trdrd  (cytosol)
   Genes: msrB

7. O-acetyl-L-homoserine acetate-lyase (L-homocysteine forming)
   H2S2O3 + O-Acetyl-L-homoserine + trdrd → Acetate + H+ + Sulfite + Homocysteine + trdox  (cytosol)
   Genes: bcor_RS05910 and bcor_RS04130

8. S-Adenosyl-L-homocysteine hydrolase, EC 3.3.1.1
   H2O + S-Adenosyl-homocysteine ⇌ Homocysteine + Adenosine  (cytosol)
   Genes: bcor_RS05585

9. 5-Methyltetrahydrofolate:L-homocysteine S-methyltransferase, EC 2.1.1.13
   Homocysteine + 5-Methyltetrahydrofolate → L-Methionine + Tetrahydrofolate  (cytosol)

10. Succinyl-CoA:L-homoserine O-succinyltransferase, EC 2.3.1.46
   Succinyl-CoA + L-Homoserine → CoA + O-Succinyl-L-homoserine  (cytosol)
   Genes: bcor_RS06360

11. O4-succinyl-L-homoserine:hydrogen sulfide S-(3-amino-3-carboxypropyl)transferase, EC 2.5.1.-, 2.5.1.48
   H2S + O-Succinyl-L-homoserine → Succinate + Homocysteine  (cytosol)
   Genes: bcor_RS05910 and bcor_RS04130

Genes: mtnN, bcor_RS05910, bcor_RS04130, metE, metK, msrB, bcor_RS05585, bcor_RS06360